1155096.3 (emmamglass/PATHGENN): Glycine, serine and threonine metabolism
Organism: Borrelia crocidurae str. Achema
4 reactions and 3 genes.
The model file names no subsystems; reactions are grouped by the subsystem or pathway that their identifiers have in BiGG, VMH, KEGG or MetaCyc, so a group may be only a fragment of its pathway.
The model names genes by KEGG entries, such as kci:CKCE_0405. These are probably homologs, not this organism's own genes.

1. Aspartate-Semialdehyde Dehydrogenase (rxn33374_c), EC 1.2.1.11
   4-Phospho-L-aspartate + NADPH + H+ <=> L-Aspartate4-semialdehyde + NADP + Phosphate  (cytosol)
   Genes: kci:CKCE_0405

2. 5,10-Methylenetetrahydrofolate:glycine hydroxymethyltransferase (rxn38130_c), EC 2.1.2.1
   L-Serine + Tetrahydrofolate <=> H2O + Glycine + 5-10-Methylenetetrahydrofolate  (cytosol)
   Genes: bcw:Q7M_610

3. Creatine amidinohydrolase (rxn01142_c), EC 3.5.3.3
   Creatine + H2O => Urea + Sarcosine  (cytosol)
   Genes: rsq:Rsph17025_2498

4. L-Serine Hydro-Lyase (Adding Hydrogen Sulfide, L-Cysteine-Forming) (rxn05909_c), EC 4.2.1.22
   L-Serine + H+ + H2S <=> H2O + L-Cysteine  (cytosol)

Genes: kci:CKCE_0405, bcw:Q7M_610, rsq:Rsph17025_2498